Organism: Saccharomyces cerevisiae S288C
Source: YMDB

## Proteins
Probable 1-acyl-sn-glycerol-3-phosphate acyltransferase (SLC1, YDL052C, P33333); Glycerol-3-phosphate O-acyltransferase 1 (GPT1, YBL011W, P32784); Glycerol-3-phosphate O-acyltransferase 2 (GPT2, YKR067W, P36148); Lysophospholipid acyltransferase (ALE1, YOR175C, Q08548); CDP-diacylglycerol--glycerol-3-phosphate 3-phosphatidyltransferase (PGS1, YCL004W, P25578); Phosphatidate cytidylyltransferase (CDS1, YBR029C, P38221); Cardiolipin synthase (CRD1, YDL142C, Q07560); Lipase 5 (TGL5, YOR081C, Q12043); Lipase 4 (TGL4, YKR089C, P36165); Phosphatidylglycerophosphatase GEP4, mitochondrial (GEP4, YHR100C, P38812); Taz1p (N1NWI7); Cld1p (N1P9W4); Mitochondrial distribution and morphology protein 35 (MDM35, YKL053C-A, O60200); Mitochondrial distribution and morphology protein 10 (MDM10, YAL010C, P18409); Maintenance of mitochondrial morphology protein 1 (MMM1, YLL006W, P41800); Mitochondrial distribution and morphology protein 34 (MDM34, YGL219C, P53083); Phosphatidate cytidylyltransferase, mitochondrial (TAM41, YGR046W, P53230); Protein UPS1, mitochondrial (UPS1, YLR193C, Q05776); Lysophosphatidic acid:oleoyl-CoA acyltransferase 1 (LOA1, YPR139C, Q06508); Mitochondrial distribution and morphology protein 12 (MDM12, YOL009C, Q92328)

## Metabolites
Coenzyme A; Glycerol 3-phosphate; Pyrophosphate; LPA(16:0/0:0); Cytidine triphosphate; Palmityl-CoA; Dihydroxyacetone phosphate; Cytidine monophosphate; NADPH; NADP; hexadec-2-enoyl-CoA; palmitoyl-CoA; hydron; water; phosphate; PA(16:0/16:1(9Z)); CL(12:0/18:1(11Z)/20:0/22:0); 1-MLCL(0:0/16:0/16:0/16:0); 2-MLCL(16:0/16:0/16:0/0:0); CDP-DG(12:0/18:1(11Z)); CDP-DG(20:0/22:0); PA(12:0/18:1(11Z)); PGP(12:0/18:1(11Z)); PG(12:0/18:1(11Z)); Glycerone phosphate

## Reactions of these enzymes among the pathway's metabolites
1. PA(12:0/18:1(11Z)) + Hydrogen Ion + Cytidine triphosphate => Pyrophosphate + CDP-DG(12:0/18:1(11Z)); enzyme: Phosphatidate cytidylyltransferase (CDS1), Phosphatidate cytidylyltransferase, mitochondrial (TAM41)
2. CDP-DG(12:0/18:1(11Z)) + Glycerol 3-phosphate => PGP(12:0/18:1(11Z)) + Hydrogen Ion + Cytidine monophosphate; enzyme: CDP-diacylglycerol--glycerol-3-phosphate 3-phosphatidyltransferase (PGS1)
3. PGP(12:0/18:1(11Z)) + Water => Phosphate + PG(12:0/18:1(11Z)); enzyme: Phosphatidylglycerophosphatase GEP4, mitochondrial (GEP4)
4. PG(12:0/18:1(11Z)) + CDP-DG(20:0/22:0) => Cytidine monophosphate + Hydrogen Ion + CL(12:0/18:1(11Z)/20:0/22:0); enzyme: Cardiolipin synthase (CRD1)
5. CL(12:0/18:1(11Z)/20:0/22:0) => 1-MLCL(0:0/16:0/16:0/16:0); enzyme: Cld1p (N1P9W4)
6. 2-MLCL(16:0/16:0/16:0/0:0) => CL(12:0/18:1(11Z)/20:0/22:0); enzyme: Taz1p (N1NWI7)

Pathway: Cardiolipin Biosynthesis CL(12:0/18:1(11Z)/20:0/22:0) (PW007982)